De Novo Triacylglycerol Biosynthesis TG(14:1(9Z)/20:3(8Z,11Z,14Z)/20:4(5Z,8Z,11Z,14Z)) (SMP0064654, PW065664)

Organism: Mus musculus
Category: Metabolite Pathway / Metabolic
Propagated by homology from SMP0032587

Reactions
1. NADH + Dihydroxyacetone phosphate + Hydrogen Ion => NAD + Glycerol 3-phosphate; catalysed by Glycerol-3-phosphate dehydrogenase [NAD(+)], cytoplasmic (Gpd1)
2. Myristoleoyl-CoA + Glycerol 3-phosphate => Coenzyme A + LPA(14:1(9Z)/0:0); catalysed by Glycerol-3-phosphate acyltransferase 1, mitochondrial (Gpam)
3. Transport: LPA(14:1(9Z)/0:0) [Mitochondrial Outer Membrane] => LPA(14:1(9Z)/0:0) [Endoplasmic Reticulum Membrane]
4. Dihomo-gamma-Linolenoyl-CoA + LPA(14:1(9Z)/0:0) => Coenzyme A + PA(14:1(9Z)/20:3(8Z,11Z,14Z)); catalysed by 1-acyl-sn-glycerol-3-phosphate acyltransferase beta (Agpat2)
5. PA(14:1(9Z)/20:3(8Z,11Z,14Z)) + Water => DG(14:1(9Z)/20:3(8Z,11Z,14Z)/0:0) + Phosphate; catalysed by Phosphatidate phosphatase LPIN1 (Lpin1)
6. DG(14:1(9Z)/20:3(8Z,11Z,14Z)/0:0) + Arachidonyl-CoA => Coenzyme A + TG(14:1(9Z)/20:3(8Z,11Z,14Z)/20:4(5Z,8Z,11Z,14Z)); catalysed by Diacylglycerol O-acyltransferase 1 (Dgat1)

Linked pathways
Glycolysis via Dihydroxyacetone phosphate

Proteins
Diacylglycerol O-acyltransferase 1 (Dgat1, Q9Z2A7); Glycerol-3-phosphate acyltransferase 1, mitochondrial (Gpam, Q61586); Phosphatidate phosphatase LPIN1 (Lpin1, Q91ZP3); 1-acyl-sn-glycerol-3-phosphate acyltransferase beta (Agpat2, Q8K3K7); Glycerol-3-phosphate dehydrogenase [NAD(+)], cytoplasmic (Gpd1, P13707)

Metabolites
Arachidonyl-CoA; Coenzyme A; DG(14:1(9Z)/20:3(8Z,11Z,14Z)/0:0); Dihomo-gamma-Linolenoyl-CoA; Dihydroxyacetone phosphate; Glycerol 3-phosphate; Hydrogen Ion; LPA(14:1(9Z)/0:0); Myristoleoyl-CoA; NAD; NADH; PA(14:1(9Z)/20:3(8Z,11Z,14Z)); Phosphate; TG(14:1(9Z)/20:3(8Z,11Z,14Z)/20:4(5Z,8Z,11Z,14Z)); Water

Description
A triglyceride (TG, triacylglycerol, TAG, or triacylglyceride) is an ester derived from glycerol and three fatty acids. Triglycerides are the main constituents of body fat in humans and other animals, as well as vegetable fat. They are also present in the blood to enable the bidirectional transference of adipose fat and blood glucose from the liver, and are a major component of human skin oils (Wikipedia). De novo biosynthesis of triglycerides is also known as the phosphatidic acid pathway, and it is mainly associated with the liver and adipose tissue. All membrane-localized enzymes are coloured dark green in the image. First, dihydroxyacetone phosphate (or glycerone phosphate) from glycolysis is used by the cytosolic enzyme glycerol-3-phosphate dehydrogenase [NAD(+)] to synthesize sn-glycerol 3-phosphate. Second, the mitochondrial outer membrane enzyme glycerol-3-phosphate acyltransferase esterifies an acyl-group to the sn-1 position of sn-glycerol 3-phosphate to form 1-acyl-sn-glycerol 3-phosphate (lysophosphatidic acid or LPA). The next three steps are localized to the endoplasmic reticulum membrane. The enzyme 1-acyl-sn-glycerol-3-phosphate acyltransferase converts LPA into phosphatidic acid (1,2-diacyl-sn-glycerol 3-phosphate) by esterifying an acyl-group to the sn-2 position of the glycerol backbone. Next, magnesium-dependent phosphatidate phosphatase catalyzes the conversion of phosphatidic acid into diacylglycerol. Last, the enzyme diacylglycerol O-acyltransferase synthesizes triacylglycerol from diacylglycerol and a fatty acyl-CoA.

References
PMID 8944226, PMID 3027100, PMID 3755721, PMID 3015943, PMID 11792863, PMID 11138012, PMID 16141072